AGORA2 Enterococcus faecium E1576: Glycine, serine, alanine, and threonine metabolism
Organism: Enterococcus faecium E1576
8 reactions and 8 genes.

reaction | equation | compartment | EC | gene rule | PMID
ASAD: aspartate-semialdehyde dehydrogenase | L-Aspartate 4-semialdehyde + NADP+ + phosphate ⇌ 4-Phospho-L-aspartate + H+ + NADPH | cytosol | 1.2.1.11 | 1138899.3.2399_2.peg | -
ASPK: aspartate kinase | L-aspartate + ATP ⇌ 4-Phospho-L-aspartate + ADP | cytosol | 2.7.2.4 | 1138899.3.2398.peg | -
GCCb: glycine cleavage complex | S-Aminomethyldihydrolipoylprotein + 5,6,7,8-Tetrahydrofolate → Dihydrolipolprotein + 5,10-Methylenetetrahydrofolate + Ammonium | cytosol | 2.1.2.10 | unknown gene and OIA_RS17460 | -
GCCc: glycine-cleavage complex | Dihydrolipolprotein + NAD+ → H+ + Lipoylprotein + NADH | cytosol | 1.8.1.4 | (OIA_RS17460 and unknown genes and OIA_RS17460) | -
GHMT2r: Glycine Hydroxymethyltransferase, Reversible | L-serine + 5,6,7,8-Tetrahydrofolate ⇌ Glycine + H2O + 5,10-Methylenetetrahydrofolate | cytosol | 2.1.2.1 | 1138899.3.1787.peg | -
GLYAT: glycine C-acetyltransferase | Acetyl-CoA + Glycine ⇌ L-2-amino-3-oxobutanoic acid + CoA | cytosol | 2.3.1.29 | 1138899.3.1541_4.peg | -
PGCDr: 3-Phospho-D-glycerateNAD+ 2-oxidoreductase | 3-Phospho-D-glycerate + NAD+ ⇌ 3-phosphonatooxypyruvate(3-) + H+ + NADH | cytosol | 1.1.1.95 | 1138899.3.1745.peg or 1138899.3.1939.peg | -
THRD: L-threonine dehydrogenase | NAD+ + L-threonine → L-2-amino-3-oxobutanoic acid + H+ + NADH | cytosol | 1.1.1.103 | 1138899.3.1542.peg | -